metacyc_16_0_correct_with_REVERSE (sthiele/pyasp): labdane-type diterpenes biosynthesis
Organism: an organism or community that the file does not name
4 reactions.
The model file names no subsystems; reactions are grouped by the subsystem or pathway that their identifiers have in BiGG, VMH, KEGG or MetaCyc, so a group may be only a fragment of its pathway.

- copal-8-ol-diphosphate: C20H37O8P2 + H2O: H2O → labd-13-en-8alpha-,15 diol: C20H38O2 + diphosphate: HO7P2 in the CCO-CYTOSOL. RXN-11773, no gene assigned.
- copal-8-ol-diphosphate: C20H37O8P2 → manoyl oxide: C20H34O + diphosphate: HO7P2 + 2 H+: H in the CCO-CYTOSOL. RXN-11774, no gene assigned.
- all-trans-geranyl-geranyl diphosphate: C20H33O7P2 + H2O: H2O + 2 H+: H → copal-8-ol-diphosphate: C20H37O8P2 in the CCO-CYTOSOL. copal-8-ol diphosphate hydratase, no gene assigned.
- copal-8-ol-diphosphate: C20H37O8P2 → 13-epi manoyl oxide: C20H34O + diphosphate: HO7P2 + 2 H+: H in the CCO-CYTOSOL. RXN-11775, no gene assigned.